AGORA2 Staphylococcus aureus M0687: Glycerophospholipid metabolism (part 1 of 2)
Organism: Staphylococcus aureus M0687
160 reactions and 22 genes.

1. 14-methyl-hexa-decanoyl-ACP[acyl-carrier-protein] transferase (AIHPDCOATA), EC 2.3.1.180
   14-methyl-hexa-decanoyl-ACP + CoA <-> acyl carrier protein + fa12coa,Anteiso-C17:0 CoA Anteisoheptadecanoyl-CoA  (cytosol)
   Genes: U37_RS08890

2. 2-methylbutanoyl-CoA[acyl-carrier-protein] transferase (2MBCOATA), EC 2.3.1.180
   2-methylbutanoyl-CoA(4-) + acyl carrier protein <-> 2-methylbutanoyl-ACP,2-methylbutyryl-ACP + CoA  (cytosol)
   Genes: U37_RS08890

3. 12-methyl-tetra-decanoyl-ACP[acyl-carrier-protein] transferase (AIPDCOATA), EC 2.3.1.180
   12-methyl-tetra-decanoyl-ACP + CoA <-> acyl carrier protein + fa4coa,Anteiso-C15:0 CoA Anteisopentadecanoyl-CoA  (cytosol)
   Genes: U37_RS08890

4. 2-methylpropionyl-CoA[acyl-carrier-protein] transferase (IBCOATA), EC 2.3.1.180
   acyl carrier protein + isobutyryl-CoA(4-) <-> 2-methylpropionyl-ACP,isobutyryl-ACP + CoA  (cytosol)
   Genes: U37_RS08890

5. 14-methyl-pentadecanoyl-ACP[acyl-carrier-protein] transferase (IHDCOATA), EC 2.3.1.180
   14-methyl-pentadecanoyl-ACP + CoA <-> acyl carrier protein + fa6coa,Iso-C16:0 CoA Isohexadecanoyl-CoA  (cytosol)
   Genes: U37_RS08890

6. 15-methyl-hexa-decanoyl-ACP[acyl-carrier-protein] transferase (IHPDCOATA), EC 2.3.1.180
   15-methyl-hexa-decanoyl-ACP + CoA <-> acyl carrier protein + fa11coa, Iso-C17:0 CoA Isoheptadecanoyl-CoA  (cytosol)
   Genes: U37_RS08890

7. 13-methyl-tetra-decanoyl-ACP[acyl-carrier-protein] transferase (IPDCOATA), EC 2.3.1.180
   13-methyl-tetra-decanoyl-ACP + CoA <-> acyl carrier protein + fa3coa,Iso-C15:0 CoA Isopentadecanoyl-CoA  (cytosol)
   Genes: U37_RS08890

8. 12-methyl-tridecanoyl-ACP[acyl-carrier-protein] transferase (ITDCOATA), EC 2.3.1.180
   12-methyl-tridecanoyl-ACP + CoA <-> acyl carrier protein + fa1coa,Iso-C14:0 CoA Isotetradecanoyl-CoA  (cytosol)
   Genes: U37_RS08890

9. 3-methylbutanoyl-CoA[acyl-carrier-protein] transferase (IVCOATA), EC 2.3.1.180
   acyl carrier protein + Isovaleryl-CoA <-> 3-methylbutanoyl-ACP,isovaleryl-ACP + CoA  (cytosol)
   Genes: U37_RS08890

10. hexadecanoyl-ACP[acyl-carrier-protein] transferase (PMTCOATA), EC 2.3.1.180
   CoA + Palmitoyl-ACP (n-C16:0ACP) <-> acyl carrier protein + Palmitoyl-CoA (n-C16:0CoA)  (cytosol)
   Genes: U37_RS08890

11. stearyl-ACP[acyl-carrier-protein] transferase (STCOATA), EC 2.3.1.180
   CoA + Octadecanoyl-ACP (n-C18:0ACP) <-> acyl carrier protein + Stearoyl-CoA (n-C18:0CoA)  (cytosol)
   Genes: U37_RS08890

12. tetradecanoyl-ACP[acyl-carrier-protein] transferase (TDCOATA), EC 2.3.1.180
   CoA + Myristoyl-ACP (n-C14:0ACP) <-> acyl carrier protein + Tetradecanoyl-CoA (n-C14:0CoA)  (cytosol)
   Genes: U37_RS08890

13. myristoyl-1-acylglycerol-3-phosphate O-acyltransferase (ACOAAGPAT140), EC 2.3.1.51
   1-tetradecanoyl-sn-glycerol 3-phosphate + Tetradecanoyl-CoA (n-C14:0CoA) -> CoA + 1,2-ditetradecanoyl-sn-glycerol 3-phosphate  (cytosol)
   Genes: U37_RS11640

14. CDP-diacylglycerol synthetase (n-C14:0) (DASYN140), EC 2.7.7.41
   CTP + H+ + 1,2-ditetradecanoyl-sn-glycerol 3-phosphate -> CDP-1,2-ditetradecanoylglycerol + Diphosphate  (cytosol)
   Genes: U37_RS09045

15. Phosphatidylglycerol synthase (n-C14:0) (PGSA140), EC 2.7.8.5
   CDP-1,2-ditetradecanoylglycerol + Glycerol 3-phosphate -> CMP + H+ + Phosphatidylglycerophosphate (ditetradecanoyl, n-C14:0)  (cytosol)
   Genes: U37_RS09155

16. stearoyl-1-acylglycerol-3-phosphate O-acyltransferase (ACOAAGPAT180), EC 2.3.1.51
   1-octadecanoyl-sn-glycerol 3-phosphate + Stearoyl-CoA (n-C18:0CoA) -> CoA + 1,2-dioctadecanoyl-sn-glycerol 3-phosphate  (cytosol)
   Genes: U37_RS11640

17. CDP-diacylglycerol synthetase (n-C18:0) (DASYN180), EC 2.7.7.41
   CTP + H+ + 1,2-dioctadecanoyl-sn-glycerol 3-phosphate -> CDP-1,2-dioctadecanoylglycerol + Diphosphate  (cytosol)
   Genes: U37_RS09045

18. Phosphatidylglycerol synthase (n-C18:0) (PGSA180), EC 2.7.8.5
   CDP-1,2-dioctadecanoylglycerol + Glycerol 3-phosphate -> CMP + H+ + Phosphatidylglycerophosphate (dioctadecanoyl, n-C18:0)  (cytosol)
   Genes: U37_RS09155

19. phosphatidylglycerol phosphate phosphatase (n-C18:0) (PGPP180), EC 3.1.3.27
   H2O + Phosphatidylglycerophosphate (dioctadecanoyl, n-C18:0) -> Phosphatidylglycerol (dioctadecanoyl, n-C18:0) + phosphate  (cytosol)

20. stearoyl-cardiolipin synthase (CLPNS180), EC 2.7.8.-
   2 Phosphatidylglycerol (dioctadecanoyl, n-C18:0) <-> cardiolipin (tetraoctadecanoyl, n-C18:0) + Glycerol  (cytosol)
   Genes: U37_RS13465 or U37_RS09335

21. myristoyl-cardiolipin synthase (CLPNS140), EC 2.7.8.-
   2 Phosphatidylglycerol (ditetradecanoyl, n-C14:0) <-> cardiolipin (tetratetradecanoyl, n-C14:0) + Glycerol  (cytosol)
   Genes: U37_RS13465 or U37_RS09335

22. palmitoyl-cardiolipin synthase (CLPNS160), EC 2.7.8.-
   2 Phosphatidylglycerol (dihexadecanoyl, n-C16:0) <-> cardiolipin (tetrahexadecanoyl, n-C16:0) + Glycerol  (cytosol)
   Genes: U37_RS13465 or U37_RS09335

23. anteisopentadecanoyl-cardiolipin synthase (CLPNSAI15), EC 2.7.8.-
   2 Phosphatidylglycerol (12-methyl-tetradecanoyl, anteiso-C15) <-> cardiolipin (12-methyl-tetradecanoyl, anteiso-C15) + Glycerol  (cytosol)
   Genes: U37_RS09335 or U37_RS13465

24. anteisoheptadecanoyl-cardiolipin synthase (CLPNSAI17), EC 2.7.8.-
   2 Phosphatidylglycerol (14-methyl-hexadecanoyl, anteiso-C17) <-> cardiolipin (14-methyl-hexadecanoyl, anteiso-C17) + Glycerol  (cytosol)
   Genes: U37_RS09335 or U37_RS13465

25. isotetradecanoyl-cardiolipin synthase (CLPNSI14), EC 2.7.8.-
   2 Phosphatidylglycerol (12-methyltridecanoyl, iso-C14) <-> cardiolipin (12-methyl-tridecanoyl, iso-C14) + Glycerol  (cytosol)
   Genes: U37_RS09335 or U37_RS13465

26. isopentadecanoyl-cardiolipin synthase (CLPNSI15), EC 2.7.8.-
   2 Phosphatidylglycerol (13-methyltetradecanoyl, iso-C15) <-> cardiolipin (13-methyl-tetradecanoyl, iso-C15) + Glycerol  (cytosol)
   Genes: U37_RS13465 or U37_RS09335

27. isohexadecanoyl-cardiolipin synthase (CLPNSI16), EC 2.7.8.-
   2 Phosphatidylglycerol (14-methylpentadecanoyl, iso-C16) <-> cardiolipin (14-methyl-pentadecanoyl, iso-C16) + Glycerol  (cytosol)
   Genes: U37_RS13465 or U37_RS09335

28. isoheptadecanoyl-cardiolipin synthase (CLPNSI17), EC 2.7.8.-
   2 Phosphatidylglycerol (15-methyl-hexadecanoyl, iso-C17) <-> cardiolipin (15-methyl-hexadecanoyl, iso-C17) + Glycerol  (cytosol)
   Genes: U37_RS09335 or U37_RS13465

29. Glycerol Kinase (GLYK), EC 2.7.1.30
   ATP + Glycerol -> ADP + Glycerol 3-phosphate + H+  (cytosol)
   Genes: U37_RS09235

30. glycerol-3-phosphate acyltransferase (C12:0) (G3PAT120), EC 2.3.1.15
   Dodecanoyl-ACP (n-C12:0ACP) + Glycerol 3-phosphate -> 1-acyl-sn-glycerol 3-phosphate(2-) + acyl carrier protein  (cytosol)
   Genes: U37_RS09505 and U37_RS08885

31. 1-tetradecanoyl-sn-glycerol 3-phosphate O-acyltransferase (n-C12:0) (AGPAT120), EC 2.3.1.51
   1-acyl-sn-glycerol 3-phosphate(2-) + Dodecanoyl-ACP (n-C12:0ACP) -> acyl carrier protein + 1,2-didodecanoyl-sn-glycerol 3-phosphate  (cytosol)
   Genes: U37_RS11640

32. CDP-diacylglycerol synthetase (n-C12:0) (DASYN120), EC 2.7.7.41
   CTP + H+ + 1,2-didodecanoyl-sn-glycerol 3-phosphate -> CDP-1,2-didodecanoylglycerol + Diphosphate  (cytosol)
   Genes: U37_RS09045

33. Phosphatidylglycerol synthase (n-C12:0) (PGSA120), EC 2.7.8.5
   CDP-1,2-didodecanoylglycerol + Glycerol 3-phosphate -> CMP + H+ + Phosphatidylglycerophosphate (didodecanoyl, n-C12:0)  (cytosol)
   Genes: U37_RS09155

34. Lysophospholipase L1 (2-acylglycerophosphotidate, n-C12:0) (LPLIPAL1A120), EC 3.1.1.5
   1-acyl-sn-glycerol 3-phosphate(2-) + H2O -> laurate + Glycerol 3-phosphate + H+  (cytosol)
   Genes: U37_RS11820 or U37_RS09245

35. glycerol-3-phosphate acyltransferase (C14:0) (G3PAT140), EC 2.3.1.15
   Glycerol 3-phosphate + Myristoyl-ACP (n-C14:0ACP) -> 1-tetradecanoyl-sn-glycerol 3-phosphate + acyl carrier protein  (cytosol)
   Genes: U37_RS09505 and U37_RS08885

36. 1-tetradecanoyl-sn-glycerol 3-phosphate O-acyltransferase (n-C14:0) (AGPAT140), EC 2.3.1.51
   1-tetradecanoyl-sn-glycerol 3-phosphate + Myristoyl-ACP (n-C14:0ACP) -> acyl carrier protein + 1,2-ditetradecanoyl-sn-glycerol 3-phosphate  (cytosol)
   Genes: U37_RS11640

37. Lysophospholipase L1 (2-acylglycerophosphotidate, n-C14:0) (LPLIPAL1A140), EC 3.1.1.5
   1-tetradecanoyl-sn-glycerol 3-phosphate + H2O -> Glycerol 3-phosphate + H+ + tetradecanoate (n-C14:0)  (cytosol)
   Genes: U37_RS11820 or U37_RS09245

38. glycerol-3-phosphate acyltransferase (C14:1) (G3PAT141), EC 2.3.1.15
   Glycerol 3-phosphate + cis-tetradec-7-enoyl-[acyl-carrier protein] (n-C14:1) -> 1-tetradec-7-enoyl-sn-glycerol 3-phosphate + acyl carrier protein  (cytosol)
   Genes: U37_RS08885 and U37_RS09505

39. 1-tetradec-7-enoyl-sn-glycerol 3-phosphate O-acyltransferase (n-C14:1) (AGPAT141), EC 2.3.1.51
   1-tetradec-7-enoyl-sn-glycerol 3-phosphate + cis-tetradec-7-enoyl-[acyl-carrier protein] (n-C14:1) -> acyl carrier protein + 1,2-ditetradec-7-enoyl-sn-glycerol 3-phosphate  (cytosol)
   Genes: U37_RS11640

40. CDP-diacylglycerol synthetase (n-C14:1) (DASYN141), EC 2.7.7.41
   CTP + H+ + 1,2-ditetradec-7-enoyl-sn-glycerol 3-phosphate -> CDP-1,2-ditetradec-7-enoylglycerol + Diphosphate  (cytosol)
   Genes: U37_RS09045

41. Phosphatidylglycerol synthase (n-C14:1) (PGSA141), EC 2.7.8.5
   CDP-1,2-ditetradec-7-enoylglycerol + Glycerol 3-phosphate -> CMP + H+ + Phosphatidylglycerophosphate (ditetradec-7-enoyl, n-C14:1)  (cytosol)
   Genes: U37_RS09155

42. Lysophospholipase L1 (2-acylglycerophosphotidate, n-C14:1) (LPLIPAL1A141), EC 3.1.1.5
   1-tetradec-7-enoyl-sn-glycerol 3-phosphate + H2O -> Glycerol 3-phosphate + H+ + tetradecenoate (n-C14:1)  (cytosol)
   Genes: U37_RS11820 or U37_RS09245

43. glycerol-3-phosphate acyltransferase (C16:0) (G3PAT160), EC 2.3.1.15
   Glycerol 3-phosphate + Palmitoyl-ACP (n-C16:0ACP) -> 1-hexadecanoyl-sn-glycerol 3-phosphate + acyl carrier protein  (cytosol)
   Genes: U37_RS08885 and U37_RS09505

44. palmitoyl-1-acylglycerol-3-phosphate O-acyltransferase (ACOAAGPAT160), EC 2.3.1.51
   1-hexadecanoyl-sn-glycerol 3-phosphate + Palmitoyl-CoA (n-C16:0CoA) -> CoA + 1,2-dihexadecanoyl-sn-glycerol 3-phosphate  (cytosol)
   Genes: U37_RS11640

45. CDP-diacylglycerol synthetase (n-C16:0) (DASYN160), EC 2.7.7.41
   CTP + H+ + 1,2-dihexadecanoyl-sn-glycerol 3-phosphate -> CDP-1,2-dihexadecanoylglycerol + Diphosphate  (cytosol)
   Genes: U37_RS09045

46. Phosphatidylglycerol synthase (n-C16:0) (PGSA160), EC 2.7.8.5
   CDP-1,2-dihexadecanoylglycerol + Glycerol 3-phosphate -> CMP + H+ + Phosphatidylglycerophosphate (dihexadecanoyl, n-C16:0)  (cytosol)
   Genes: U37_RS09155

47. 1-hexadecanoyl-sn-glycerol 3-phosphate O-acyltransferase (n-C16:0) (AGPAT160), EC 2.3.1.51
   1-hexadecanoyl-sn-glycerol 3-phosphate + Palmitoyl-ACP (n-C16:0ACP) -> acyl carrier protein + 1,2-dihexadecanoyl-sn-glycerol 3-phosphate  (cytosol)
   Genes: U37_RS11640

48. Lysophospholipase L1 (2-acylglycerophosphotidate, n-C16:0) (LPLIPAL1A160), EC 3.1.1.5
   1-hexadecanoyl-sn-glycerol 3-phosphate + H2O -> Glycerol 3-phosphate + H+ + Hexadecanoate (n-C16:0)  (cytosol)
   Genes: U37_RS09245 or U37_RS11820

49. glycerol-3-phosphate acyltransferase (C16:1) (G3PAT161), EC 2.3.1.15
   Glycerol 3-phosphate + cis-hexadec-9-enoyl-[acyl-carrier protein] (n-C16:1) -> 1-hexadec-9-enoyl-sn-glycerol 3-phosphate + acyl carrier protein  (cytosol)
   Genes: U37_RS08885 and U37_RS09505

50. 1-hexadec-7-enoyl-sn-glycerol 3-phosphate O-acyltransferase (n-C16:1) (AGPAT161), EC 2.3.1.51
   1-hexadec-9-enoyl-sn-glycerol 3-phosphate + cis-hexadec-9-enoyl-[acyl-carrier protein] (n-C16:1) -> acyl carrier protein + 1,2-dihexadec-9-enoyl-sn-glycerol 3-phosphate  (cytosol)
   Genes: U37_RS11640

51. CDP-diacylglycerol synthetase (n-C16:1) (DASYN161), EC 2.7.7.41
   CTP + H+ + 1,2-dihexadec-9-enoyl-sn-glycerol 3-phosphate -> CDP-1,2-dihexadec-9-enoylglycerol + Diphosphate  (cytosol)
   Genes: U37_RS09045

52. Phosphatidylglycerol synthase (n-C16:1) (PGSA161), EC 2.7.8.5
   CDP-1,2-dihexadec-9-enoylglycerol + Glycerol 3-phosphate -> CMP + H+ + Phosphatidylglycerophosphate (dihexadec-9-enoyl, n-C16:1)  (cytosol)
   Genes: U37_RS09155

53. Lysophospholipase L1 (2-acylglycerophosphotidate, n-C16:1) (LPLIPAL1A161), EC 3.1.1.5
   1-hexadec-9-enoyl-sn-glycerol 3-phosphate + H2O -> Glycerol 3-phosphate + H+ + Hexadecenoate (n-C16:1)  (cytosol)
   Genes: U37_RS09245 or U37_RS11820

54. glycerol-3-phosphate acyltransferase (C18:0) (G3PAT180), EC 2.3.1.15
   Glycerol 3-phosphate + Octadecanoyl-ACP (n-C18:0ACP) -> 1-octadecanoyl-sn-glycerol 3-phosphate + acyl carrier protein  (cytosol)
   Genes: U37_RS08885 and U37_RS09505

55. 1-octadecanoyl-sn-glycerol 3-phosphate O-acyltransferase (n-C18:0) (AGPAT180), EC 2.3.1.51
   1-octadecanoyl-sn-glycerol 3-phosphate + Octadecanoyl-ACP (n-C18:0ACP) -> acyl carrier protein + 1,2-dioctadecanoyl-sn-glycerol 3-phosphate  (cytosol)
   Genes: U37_RS11640

56. Phosphatidate phosphatase (n-C18:0) (PAPA180), EC 3.1.3.4
   H2O + 1,2-dioctadecanoyl-sn-glycerol 3-phosphate -> 1,2-Diacyl-sn-glycerol (dioctadecanoyl, n-C18:0) + phosphate  (cytosol)

57. diacylglycerol kinase (n-C18:0) (DAGK180), EC 2.7.1.107
   1,2-Diacyl-sn-glycerol (dioctadecanoyl, n-C18:0) + ATP -> ADP + H+ + 1,2-dioctadecanoyl-sn-glycerol 3-phosphate  (cytosol)
   Genes: U37_RS10880

58. Lysophospholipase L1 (2-acylglycerophosphotidate, n-C18:0) (LPLIPAL1A180), EC 3.1.1.5
   1-octadecanoyl-sn-glycerol 3-phosphate + H2O -> Glycerol 3-phosphate + H+ + octadecanoate (n-C18:0)  (cytosol)
   Genes: U37_RS11820 or U37_RS09245

59. glycerol-3-phosphate acyltransferase (C18:1) (G3PAT181), EC 2.3.1.15
   Glycerol 3-phosphate + cis-octadec-11-enoyl-[acyl-carrier protein] (n-C18:1) -> 1-octadec-11-enoyl-sn-glycerol 3-phosphate + acyl carrier protein  (cytosol)
   Genes: U37_RS09505 and U37_RS08885

60. 1-octadec-7-enoyl-sn-glycerol 3-phosphate O-acyltransferase (n-C18:1) (AGPAT181), EC 2.3.1.51
   1-octadec-11-enoyl-sn-glycerol 3-phosphate + cis-octadec-11-enoyl-[acyl-carrier protein] (n-C18:1) -> acyl carrier protein + 1,2-dioctadec-11-enoyl-sn-glycerol 3-phosphate  (cytosol)
   Genes: U37_RS11640

61. CDP-diacylglycerol synthetase (n-C18:1) (DASYN181), EC 2.7.7.41
   CTP + H+ + 1,2-dioctadec-11-enoyl-sn-glycerol 3-phosphate -> CDP-1,2-dioctadec-11-enoylglycerol + Diphosphate  (cytosol)
   Genes: U37_RS09045

62. Phosphatidylglycerol synthase (n-C18:1) (PGSA181), EC 2.7.8.5
   CDP-1,2-dioctadec-11-enoylglycerol + Glycerol 3-phosphate -> CMP + H+ + Phosphatidylglycerophosphate (dioctadec-11-enoyl, n-C18:1)  (cytosol)
   Genes: U37_RS09155

63. Lysophospholipase L1 (2-acylglycerophosphotidate, n-C18:1) (LPLIPAL1A181), EC 3.1.1.5
   1-octadec-11-enoyl-sn-glycerol 3-phosphate + H2O -> Glycerol 3-phosphate + H+ + octadecenoate (n-C18:1)  (cytosol)
   Genes: U37_RS09245 or U37_RS11820

64. anteisopentadecanoyl-glycerol-3-phosphate O-acyltransferase (G3PATAI15), EC 2.3.1.15
   fa4coa,Anteiso-C15:0 CoA Anteisopentadecanoyl-CoA + Glycerol 3-phosphate + H+ -> 1-anteisopentadecanoyl-sn-glycerol 3-phosphate (12-methyl-tetradecanoyl, anteiso-C15) + CoA  (cytosol)
   Genes: U37_RS09505 and U37_RS08885

65. anteisopentadecanoyl-1-acylglycerol-3-phosphate O-acyltransferase (ACOAAGPATAI15), EC 2.3.1.51
   1-anteisopentadecanoyl-sn-glycerol 3-phosphate (12-methyl-tetradecanoyl, anteiso-C15) + fa4coa,Anteiso-C15:0 CoA Anteisopentadecanoyl-CoA -> CoA + H+ + 1,2-dianteisopentadecanoyl-sn-glycerol 3-phosphate (12-methyl-tetradecanoyl, anteiso-C15)  (cytosol)
   Genes: U37_RS11640

66. anteisopentadecanoyl-phosphatidate cytidylyltransferase (DASYNAI15), EC 2.7.7.41
   CTP + H+ + 1,2-dianteisopentadecanoyl-sn-glycerol 3-phosphate (12-methyl-tetradecanoyl, anteiso-C15) -> CDP-1,2-dianteisopentadecanoylglycerol (12-methyl-tetradecanoyl, anteiso-C15) + Diphosphate  (cytosol)
   Genes: U37_RS09045

67. anteisopentadecanoyl-CDPdiacylglycerolsn-glycerol-3-phosphate 3-phosphatidyltransferase (PGSAAI15), EC 2.7.8.5
   CDP-1,2-dianteisopentadecanoylglycerol (12-methyl-tetradecanoyl, anteiso-C15) + Glycerol 3-phosphate -> CMP + H+ + Phosphatidylglycerophosphate (12-methyl-tetradecanoyl, anteiso-C15)  (cytosol)
   Genes: U37_RS09155

68. anteisoheptadecanoyl-glycerol-3-phosphate O-acyltransferase (G3PATAI17), EC 2.3.1.15
   fa12coa,Anteiso-C17:0 CoA Anteisoheptadecanoyl-CoA + Glycerol 3-phosphate -> 1-anteisoheptadecanoyl-sn-glycerol 3-phosphate (14-methyl-hexadecanoyl, anteiso-C17) + CoA  (cytosol)
   Genes: U37_RS08885 and U37_RS09505

69. anteisoheptadecanoyl-1-acylglycerol-3-phosphate O-acyltransferase (ACOAAGPATAI17), EC 2.3.1.51
   1-anteisoheptadecanoyl-sn-glycerol 3-phosphate (14-methyl-hexadecanoyl, anteiso-C17) + fa12coa,Anteiso-C17:0 CoA Anteisoheptadecanoyl-CoA -> CoA + 1,2-dianteisoheptadecanoyl-sn-glycerol 3-phosphate (14-methyl-hexadecanoyl, anteiso-C17)  (cytosol)
   Genes: U37_RS11640

70. anteisoheptadecanoyl-phosphatidate cytidylyltransferase (DASYNAI17), EC 2.7.7.41
   CTP + H+ + 1,2-dianteisoheptadecanoyl-sn-glycerol 3-phosphate (14-methyl-hexadecanoyl, anteiso-C17) -> CDP-1,2-dianteisoheptadecanoylglycerol (14-methyl-hexadecanoyl, anteiso-C17) + Diphosphate  (cytosol)
   Genes: U37_RS09045

71. anteisoheptadecanoyl-CDPdiacylglycerolsn-glycerol-3-phosphate 3-phosphatidyltransferase (PGSAAI17), EC 2.7.8.5
   CDP-1,2-dianteisoheptadecanoylglycerol (14-methyl-hexadecanoyl, anteiso-C17) + Glycerol 3-phosphate -> CMP + H+ + Phosphatidylglycerophosphate (14-methyl-hexadecanoyl, anteiso-C17)  (cytosol)
   Genes: U37_RS09155

72. anteisoheptadecanoyl-Phosphatidylglycerophosphate phosphohydrolase (PGPPAI17), EC 3.1.3.27
   H2O + Phosphatidylglycerophosphate (14-methyl-hexadecanoyl, anteiso-C17) -> Phosphatidylglycerol (14-methyl-hexadecanoyl, anteiso-C17) + phosphate  (cytosol)

73. anteisoheptadecanoyl-CDPdiacylglycerol-serine O-phosphatidyltransferase (PSSAAI17), EC 2.7.8.8
   CDP-1,2-dianteisoheptadecanoylglycerol (14-methyl-hexadecanoyl, anteiso-C17) + L-serine -> CMP + H+ + Phosphatidylserine (14-methyl-hexadecanoyl, anteiso-C17)  (cytosol)

74. anteisoheptadecanoyl-phosphatidylserine decarboxylase (PSDAI17), EC 4.1.1.65
   H+ + Phosphatidylserine (14-methyl-hexadecanoyl, anteiso-C17) -> CO2 + Phosphatidylethanolamine (14-methyl-hexadecanoyl, anteiso-C17)  (cytosol)

75. anteisoheptadecanoyl-phosphatidic acid phosphatase (PAAI17P), EC 3.1.3.4
   H2O + 1,2-dianteisoheptadecanoyl-sn-glycerol 3-phosphate (14-methyl-hexadecanoyl, anteiso-C17) -> 1,2-Dianteisoheptadecanoyl-sn-glycerol + phosphate  (cytosol)

76. anteisoheptadecanoyl-UDP-glucosyltransferase (monoglucosyl) (AIHDUDPMG)
   1,2-Dianteisoheptadecanoyl-sn-glycerol + UDPglucose <-> H+ + Monoglucosyl-1,2 dianteisoheptadecanoylglycerol + UDP  (cytosol)
   Genes: U37_RS07530

77. anteisoheptadecanoyl-UDP-glucosyltransferase (diglucosyl) (AIHDUPDG)
   Monoglucosyl-1,2 dianteisoheptadecanoylglycerol + UDPglucose <-> Diglucosyl-1,2 dianteisoheptadecanoylglycerol + H+ + UDP  (cytosol)
   Genes: U37_RS07530

78. anteisoheptadecanoyl-Diacylglycerol kinase (IAHDGK), EC 2.7.1.107
   1,2-Dianteisoheptadecanoyl-sn-glycerol + ATP -> ADP + H+ + 1,2-dianteisoheptadecanoyl-sn-glycerol 3-phosphate (14-methyl-hexadecanoyl, anteiso-C17)  (cytosol)
   Genes: U37_RS10880

79. isotetradecanoyl-glycerol-3-phosphate O-acyltransferase (G3PATI14), EC 2.3.1.15
   Glycerol 3-phosphate + H+ + fa1coa,Iso-C14:0 CoA Isotetradecanoyl-CoA -> 1-isotetradecanoyl-sn-glycerol 3-phosphate (12-methyl-tridecanoyl, iso-C14) + CoA  (cytosol)
   Genes: U37_RS08885 and U37_RS09505

80. isotetradecanoyl-1-acylglycerol-3-phosphate O-acyltransferase (ACOAAGPATI14), EC 2.3.1.51
   1-isotetradecanoyl-sn-glycerol 3-phosphate (12-methyl-tridecanoyl, iso-C14) + fa1coa,Iso-C14:0 CoA Isotetradecanoyl-CoA -> CoA + H+ + 1,2-diisotetradecanoyl-sn-glycerol 3-phosphate (12-methyl-tridecanoyl, iso-C14)  (cytosol)
   Genes: U37_RS11640

81. isotetradecanoyl-phosphatidate cytidylyltransferase (DASYNI14), EC 2.7.7.41
   CTP + H+ + 1,2-diisotetradecanoyl-sn-glycerol 3-phosphate (12-methyl-tridecanoyl, iso-C14) -> CDP-1,2-diisotetradecanoylglycerol (12-methyl-tridecanoyl, iso-C14) + Diphosphate  (cytosol)
   Genes: U37_RS09045